28445.10 (emmamglass/ProbioticsAndWomensHealth): Glycolysis / Gluconeogenesis
Organism: Mycobacterium intermedium
27 reactions and 104 genes.
The model file names no subsystems; reactions are grouped by the subsystem or pathway that their identifiers have in BiGG, VMH, KEGG or MetaCyc, so a group may be only a fragment of its pathway.
Gene identifiers with a prefix, such as msg:MSMEI_6172, appear to be sequence matches in KEGG and can belong to other species.

- 3-Phosphoglycerate ⇌ 2-Phospho-D-glycerate in the cytosol. 2-Phospho-D-glycerate 2,3-phosphomutase (EC 5.4.2.1, 5.4.2.11, 5.4.2.12), encoded by msg:MSMEI_6172 or mph:MLP_17010 or snn:EWH46_01610 or mbry:B1812_20140 or rge:RGE_44310 or mshg:MSG_00706 or rey:O5Y_10825.
- 2-Phospho-D-glycerate ⇌ H2O + Phosphoenolpyruvate in the cytosol. 14-3-2-protein (EC 4.2.1.11), encoded by mid:MIP_01721.
- ADP + Phosphoenolpyruvate + H+ ⇌ ATP + Pyruvate in the cytosol. ATP:pyruvate 2-O-phosphotransferase (EC 2.7.1.40), encoded by mkn:MKAN_27955 or mlp:MLM_2537.
- Pyruvate + TPP + H+ → CO2 + 2-Hydroxyethyl-ThPP in the cytosol. pyruvate dehydrogenase E1 component alpha subunit (EC 1.2.4.1, 2.2.1.6, 4.1.1.1), encoded by mmae:MMARE11_48070 or swi:Swit_0839 or mpa:MAP_1533 or mli:MULP_01626 or mfj:MFLOJ_30780 or mkn:MKAN_04190 or mfj:MFLOJ_06510 or mkn:MKAN_19875 or mkn:MKAN_23530 or msa:Mycsm_04004 or mkn:MKAN_23525 or mmae:MMARE11_34020 or mkn:MKAN_03325 or mab:MAB_0896c or rha:RHA1_ro03321.
- Lipoamide + 2-Hydroxyethyl-ThPP ⇌ TPP + S-Acetyldihydrolipoamide in the cytosol. 2-(alpha-Hydroxyethyl)thiamine diphosphate:lipoamide (EC 1.2.4.1), encoded by swi:Swit_0839 or mkn:MKAN_04190 or mmae:MMARE11_34020 or mkn:MKAN_03325 or mab:MAB_0896c or rha:RHA1_ro03321.
- Dihydrolipoamide + Acetyl-CoA ⇌ CoA + S-Acetyldihydrolipoamide in the cytosol. DIHYDLIPACETRANS-RXN (EC 2.3.1.12), encoded by pleo:OHA_2_00076 or mkn:MKAN_04200 or roa:Pd630_LPD07579 or kbs:EPA93_39055 or smd:Smed_3037 or dor:Desor_4331 or tbh:Tbon_07710.
- CoA + Pyruvate + 2 Oxidizedferredoxin ⇌ CO2 + Acetyl-CoA + H+ + 2 Reducedferredoxin in the cytosol. pyruvate synthase (EC 1.2.7.-, 1.2.7.1), encoded by mmal:CKJ54_07640 or mshg:MSG_03458.
- Oxaloacetate + GTP ⇌ CO2 + GDP + Phosphoenolpyruvate in the cytosol. Gtp:Oxaloacetate Carboxy-Lyase (Adding Gtp;Phosphoenolpyruvate-Forming) (EC 4.1.1.32), encoded by mtu:Rv0211.
- Ethanol + NAD ⇌ Acetaldehyde + NADH + H+ in the cytosol. ALCOHOL-DEHYDROG-RXN (EC 1.1.1.1, 1.1.1.71), encoded by rpb:RPB_1148 or gpo:GPOL_c28920 or mtua:CSH63_14830 or mmal:CKJ54_02925 or bts:Btus_1061 or rha:RHA1_ro11170 or mdx:BTO20_12475 or bpe:BP0777 or mfj:MFLOJ_41770 or nfa:NFA_35620 or pca:Pcar_2506 or myo:OEM_49560 or laj:A0128_04240 or toy:FO059_07865 or mkn:MKAN_22935 or nco:AAW31_04245 or mcx:BN42_30125 or mft:XA26_38970 or mmi:MMAR_2782 or psim:KR76_22225.
- H2O + NAD + Acetaldehyde ⇌ NADH + Acetate + 2 H+ in the cytosol. Aldehyde Dehydrogenase, Putative (Aldh) (EC 1.2.1.3, 1.2.1.5), encoded by mll:B1R94_13695 or mgo:AFA91_08340 or mav:MAV_1275 or cgd:CR3_4330 or mmi:MMAR_0472 or mfj:MFLOJ_55470 or mpa:MAP_1658 or mkn:MKAN_11260 or mmal:CKJ54_08205 or mvq:MYVA_1795 or mkn:MKAN_05790 or mhad:B586_01640 or mit:OCO_12500 or mchi:AN480_20955.
- ATP + CoA + Acetate → PPi + AMP + Acetyl-CoA + H+ in the cytosol. Acetyl-Coa Synthetase (EC 6.2.1.1), encoded by mkn:MKAN_12780 or mkn:MKAN_04185 or lok:Loa_02491 or mgi:Mflv_4983.
- H2O + NADP + Acetaldehyde ⇌ NADPH + Acetate + 2 H+ in the cytosol. Aldehyde Dehydrogenase, Putative / Antiquitin, Putative (EC 1.2.1.3, 1.2.1.4, 1.2.1.5), encoded by mmi:MMAR_0780.
- D-Glucose ⇌ beta-D-Glucose in the cytosol. Aldose 1-epimerase (EC 5.1.3.3), encoded by mfj:MFLOJ_19620 or mshg:MSG_00565.
- ATP + beta-D-Glucose ⇌ ADP + H+ + beta-D-Glucose 6-phosphate in the cytosol. Glucokinase (EC 2.7.1.1, 2.7.1.2), encoded by mtu:Rv0650 or xce:Xcel_2121.
- D-glucose-6-phosphate ⇌ beta-D-Glucose 6-phosphate in the cytosol. Glucose-6-Phosphate Isomerase (EC 5.1.3.15, 5.3.1.9), encoded by sniv:SFSGTM_15350 or srh:BAY15_0072 or msm:MSMEG_2114 or mfj:MFLOJ_45630 or plab:C6361_13805.
- beta-D-Glucose 6-phosphate ⇌ D-fructose-6-phosphate in the cytosol. Glucose-6-Phosphate Isomerase (EC 5.3.1.9), encoded by sniv:SFSGTM_15350 or msm:MSMEG_2114 or mfj:MFLOJ_45630 or plab:C6361_13805.
- ATP + 3-Phosphoglycerate ⇌ 1,3-Bisphospho-D-glycerate + ADP in the cytosol. 3-PGK (EC 2.7.2.3), encoded by mfj:MFLOJ_11490.
- NAD + Phosphate + Glyceraldehyde3-phosphate ⇌ NADH + H+ + 1,3-Bisphospho-D-glycerate in the cytosol. 3-phosphoglyceraldehyde dehydrogenase (EC 1.2.1.12, 1.2.1.59), encoded by mit:OCO_31940.
- NAD + Dihydrolipoamide-E ⇌ Enzyme N6-(lipoyl)lysine + NADH + H+ in the cytosol. Enzyme N6-(Dihydrolipoyl)Lysine:Nad+ Oxidoreductase; Dihydrolipoyl Dehydrogenase (EC 1.8.1.4), encoded by pdr:H681_13020 or cox:E0W60_31765 or mesm:EJ066_06515 or aey:CDG81_08295 or atm:ANT_00050 or sace:GIY23_15780 or msa:Mycsm_03597 or mshg:MSG_00681 or dfg:B0537_02915.
- ATP + ALPHA-D-GLUCOSE ⇌ ADP + H+ + 6-O-phosphonato-alpha-D-glucopyranose in the cytosol. ATP:alpha-D-glucose 6-phosphotransferase (EC 2.7.1.1, 2.7.1.2), encoded by mtu:Rv0650 or xce:Xcel_2121.
- 6-O-phosphonato-alpha-D-glucopyranose ⇌ 6-O-phosphonato-beta-D-fructofuranose in the cytosol. RXN-6182 (EC 5.3.1.9), encoded by sniv:SFSGTM_15350 or msm:MSMEG_2114 or mfj:MFLOJ_45630 or plab:C6361_13805.
- 6-O-phosphonato-beta-D-fructofuranose + ATP ⇌ 1,6-di-O-phosphonato-beta-D-fructofuranose + ADP + H+ in the cytosol. 6-phosphofructokinase (EC 2.7.1.11), encoded by mce:MCAN_20521 or mhad:B586_15730.
- H2O + 1,6-di-O-phosphonato-beta-D-fructofuranose ⇌ Phosphate + 6-O-phosphonato-beta-D-fructofuranose in the cytosol. D-fructose 1,6-diphosphatase (EC 3.1.3.11), encoded by mmi:MMAR_4367 or mll:B1R94_18795.
- 1,6-di-O-phosphonato-beta-D-fructofuranose ⇌ Glycerone-phosphate + Glyceraldehyde3-phosphate in the cytosol. 1,6-Diphosphofructose aldolase (EC 4.1.2.13), encoded by mcht:MCHIJ_47240 or mkn:MKAN_17620.
- Glyceraldehyde3-phosphate ⇌ Glycerone-phosphate in the cytosol. Triosephosphate Isomerase (EC 5.3.1.1), encoded by nmo:Nmlp_3286 or mul:MUL_1830.
- Glucose-1-phosphate ⇌ D-glucose-6-phosphate in the cytosol. Phosphoglucomutase (EC 5.4.2.2, 5.4.2.5), encoded by mkn:MKAN_22765 or salx:SALLE_v1c03860.
- Oxaloacetate + ITP → CO2 + Phosphoenolpyruvate + IDP in the cytosol. Itp:Oxaloacetate Carboxy-Lyase (Adding Itp; Phosphoenolpyruvate-Forming) (EC 4.1.1.32), encoded by mtu:Rv0211.

Genes: mkn:MKAN_27955, mlp:MLM_2537, mce:MCAN_20521, mhad:B586_15730, msg:MSMEI_6172, mph:MLP_17010, snn:EWH46_01610, mbry:B1812_20140, rge:RGE_44310, mshg:MSG_00706, rey:O5Y_10825, rpb:RPB_1148, gpo:GPOL_c28920, mtua:CSH63_14830, mmal:CKJ54_02925, bts:Btus_1061, rha:RHA1_ro11170, mdx:BTO20_12475, bpe:BP0777, mfj:MFLOJ_41770, nfa:NFA_35620, pca:Pcar_2506, myo:OEM_49560, laj:A0128_04240, toy:FO059_07865, mkn:MKAN_22935, nco:AAW31_04245, mcx:BN42_30125, mft:XA26_38970, mmi:MMAR_2782, psim:KR76_22225, mfj:MFLOJ_19620, mshg:MSG_00565, mmae:MMARE11_48070, swi:Swit_0839, mpa:MAP_1533, mli:MULP_01626, mfj:MFLOJ_30780, mkn:MKAN_04190, mfj:MFLOJ_06510, mkn:MKAN_19875, mkn:MKAN_23530, msa:Mycsm_04004, mkn:MKAN_23525, mmae:MMARE11_34020, mkn:MKAN_03325, mab:MAB_0896c, rha:RHA1_ro03321, mkn:MKAN_12780, mkn:MKAN_04185, lok:Loa_02491, mgi:Mflv_4983, mll:B1R94_13695, mgo:AFA91_08340, mav:MAV_1275, cgd:CR3_4330, mmi:MMAR_0472, mfj:MFLOJ_55470, mpa:MAP_1658, mkn:MKAN_11260, mmal:CKJ54_08205, mvq:MYVA_1795, mkn:MKAN_05790, mhad:B586_01640, mit:OCO_12500, mchi:AN480_20955, pleo:OHA_2_00076, mkn:MKAN_04200, roa:Pd630_LPD07579, kbs:EPA93_39055, smd:Smed_3037, dor:Desor_4331, tbh:Tbon_07710, nmo:Nmlp_3286, mul:MUL_1830, mfj:MFLOJ_11490, sniv:SFSGTM_15350, srh:BAY15_0072, msm:MSMEG_2114, mfj:MFLOJ_45630, plab:C6361_13805, pdr:H681_13020, cox:E0W60_31765, mesm:EJ066_06515, aey:CDG81_08295, atm:ANT_00050, sace:GIY23_15780, msa:Mycsm_03597, mshg:MSG_00681, dfg:B0537_02915, mmi:MMAR_4367, mll:B1R94_18795, mcht:MCHIJ_47240, mkn:MKAN_17620, mtu:Rv0650, xce:Xcel_2121, mkn:MKAN_22765, salx:SALLE_v1c03860, mmal:CKJ54_07640, mshg:MSG_03458, mid:MIP_01721, mit:OCO_31940, mmi:MMAR_0780, mtu:Rv0211